One subsystem of Path2Models BMID000000140383, a genome-scale metabolic model of Pseudomonas syringae pv. tomato (strain DC3000): 25 reactions and 16 genes.
The model assigns no subsystems; reactions are grouped by the KEGG pathway of their KEGG reaction, so a group may be only a fragment of its pathway. Arrows are two-way because the pipeline did not curate directions.

1. butanoyl-CoA:acetyl-CoA C-butanoyltransferase, EC 2.3.1.155, 2.3.1.16, 2.3.1.9
   CoA + 3-oxohexanoyl-CoA ⇌ acetyl-CoA(4-) + butanoyl-CoA  (intracellular)
   Genes: PSPTO_RS03915 [PSPTO_0744] or PSPTO_RS05050 [PSPTO_0957] or PSPTO_RS16350 [PSPTO_3164] or fadA [PSPTO_3516]

2. Hexanoyl-CoA:acetyl-CoA C-acyltransferase, EC 2.3.1.155, 2.3.1.16, 2.3.1.9
   CoA + 3-oxooctanoyl-CoA ⇌ acetyl-CoA(4-) + hexanoyl-CoA  (intracellular)
   Genes: fadA [PSPTO_3516]

3. Octanoyl-CoA:acetyl-CoA C-acyltransferase, EC 2.3.1.155, 2.3.1.16, 2.3.1.9
   CoA + 3-oxodecanoyl-CoA ⇌ acetyl-CoA(4-) + octanoyl-CoA(4-)  (intracellular)
   Genes: fadA [PSPTO_3516]

4. Decanoyl-CoA:acetyl-CoA C-acyltransferase, EC 2.3.1.155, 2.3.1.16, 2.3.1.9
   CoA + 3-oxolauroyl-CoA ⇌ acetyl-CoA(4-) + decanoyl-CoA  (intracellular)
   Genes: fadA [PSPTO_3516]

5. Lauroyl-CoA:acetyl-CoA C-acyltransferase, EC 2.3.1.155, 2.3.1.16, 2.3.1.9
   CoA + 3-oxotetradecanoyl-CoA ⇌ acetyl-CoA(4-) + lauroyl-CoA(4-)  (intracellular)
   Genes: fadA [PSPTO_3516]

6. myristoyl-CoA:acetylCoA C-myristoyltransferase, EC 2.3.1.155, 2.3.1.16, 2.3.1.9
   CoA + 3-oxopalmitoyl-CoA(4-) ⇌ acetyl-CoA(4-) + myristoyl-CoA(4-)  (intracellular)
   Genes: fadA [PSPTO_3516]

7. trans-Tetradec-2-enoyl-CoA reductase, EC 1.3.1.38, 1.3.1.8
   H(+) + NADPH + trans-tetradec-2-enoyl-CoA ⇌ myristoyl-CoA(4-) + NADP(+)  (intracellular)
   Genes: PSPTO_RS14195 [PSPTO_2745] or PSPTO_RS19985 [PSPTO_3857]

8. hexadecanoyl-CoA:NADP+ trans-2-oxidoreductase, EC 1.3.1.38, 1.3.1.8
   H(+) + (E)-hexadec-2-enoyl-CoA + NADPH ⇌ NADP(+) + palmitoyl-CoA  (intracellular)
   Genes: PSPTO_RS14195 [PSPTO_2745] or PSPTO_RS19985 [PSPTO_3857]

9. trans-Dodec-2-enoyl-CoA reductase, EC 1.3.1.38, 1.3.1.8
   H(+) + NADPH + trans-dodec-2-enoyl-CoA(4-) ⇌ lauroyl-CoA(4-) + NADP(+)  (intracellular)
   Genes: PSPTO_RS14195 [PSPTO_2745] or PSPTO_RS19985 [PSPTO_3857]

10. trans-Dec-2-enoyl-CoA reductase, EC 1.3.1.38, 1.3.1.8
   H(+) + trans-dec-2-enoyl-CoA + NADPH ⇌ decanoyl-CoA + NADP(+)  (intracellular)
   Genes: PSPTO_RS14195 [PSPTO_2745] or PSPTO_RS19985 [PSPTO_3857]

11. trans-Oct-2-enoyl-CoA reductase, EC 1.3.1.38, 1.3.1.8
   H(+) + NADPH + trans-oct-2-enoyl-CoA ⇌ octanoyl-CoA(4-) + NADP(+)  (intracellular)
   Genes: PSPTO_RS14195 [PSPTO_2745] or PSPTO_RS19985 [PSPTO_3857]

12. trans-Hex-2-enoyl-CoA reductase, EC 1.3.1.38, 1.3.1.8
   H(+) + NADPH + trans-hex-2-enoyl-CoA ⇌ NADP(+) + hexanoyl-CoA  (intracellular)
   Genes: PSPTO_RS14195 [PSPTO_2745] or PSPTO_RS19985 [PSPTO_3857] or PSPTO_RS25960 [PSPTO_5020]

13. Palmitoyl-CoA hydrolase, EC 3.1.2.2, 3.1.2.22
   H2O + palmitoyl-CoA ⇌ H(+) + palmitate + CoA  (intracellular)
   Genes: PSPTO_RS28450 [PSPTO_5489] or tesB [PSPTO_4660] or PSPTO_RS11775 [PSPTO_2268] or fadD1 [PSPTO_4097] or fadD2 [PSPTO_4098]

14. (S)-hydroxyhexanoyl-CoA:NAD+ oxidoreductase, EC 1.1.1.211, 1.1.1.35
   H(+) + NADH(2-) + 3-oxohexanoyl-CoA ⇌ (S)-3-hydroxyhexanoyl-CoA + NAD(+)  (intracellular)
   Genes: fadB [PSPTO_3517]

15. (S)-Hydroxyhexanoyl-CoA hydro-lyase, EC 4.2.1.-, 4.2.1.17, 4.2.1.74
   H2O + trans-hex-2-enoyl-CoA ⇌ (S)-3-hydroxyhexanoyl-CoA  (intracellular)
   Genes: PSPTO_RS10695 [PSPTO_2065] or PSPTO_RS14060 [PSPTO_2719] or PSPTO_RS16345 [PSPTO_3163] or fadB [PSPTO_3517]

16. (S)-hydroxyoctanoyl-CoA:NAD+ oxidoreductase, EC 1.1.1.211, 1.1.1.35
   H(+) + NADH(2-) + 3-oxooctanoyl-CoA ⇌ (S)-3-hydroxyoctanoyl-CoA + NAD(+)  (intracellular)
   Genes: fadB [PSPTO_3517]

17. (S)-Hydroxyoctanoyl-CoA hydro-lyase, EC 4.2.1.17, 4.2.1.74
   H2O + trans-oct-2-enoyl-CoA ⇌ (S)-3-hydroxyoctanoyl-CoA  (intracellular)
   Genes: PSPTO_RS10695 [PSPTO_2065] or PSPTO_RS14060 [PSPTO_2719] or PSPTO_RS16345 [PSPTO_3163] or fadB [PSPTO_3517]

18. (S)-hydroxydecanoyl-CoA:NAD+ oxidoreductase, EC 1.1.1.211, 1.1.1.35
   H(+) + NADH(2-) + 3-oxodecanoyl-CoA ⇌ (S)-3-hydroxydecanoyl-CoA + NAD(+)  (intracellular)
   Genes: fadB [PSPTO_3517]

19. (S)-Hydroxydecanoyl-CoA hydro-lyase, EC 4.2.1.17, 4.2.1.74
   H2O + trans-dec-2-enoyl-CoA ⇌ (S)-3-hydroxydecanoyl-CoA  (intracellular)
   Genes: PSPTO_RS10695 [PSPTO_2065] or PSPTO_RS14060 [PSPTO_2719] or PSPTO_RS16345 [PSPTO_3163] or fadB [PSPTO_3517]

20. (S)-3-hydroxydodecanoyl-CoA:NAD+ oxidoreductase, EC 1.1.1.211, 1.1.1.35
   H(+) + NADH(2-) + 3-oxolauroyl-CoA ⇌ (S)-3-hydroxylauroyl-CoA + NAD(+)  (intracellular)
   Genes: fadB [PSPTO_3517]

21. (S)-3-Hydroxydodecanoyl-CoA hydro-lyase, EC 4.2.1.17, 4.2.1.74
   H2O + trans-dodec-2-enoyl-CoA(4-) ⇌ (S)-3-hydroxylauroyl-CoA  (intracellular)
   Genes: PSPTO_RS10695 [PSPTO_2065] or PSPTO_RS14060 [PSPTO_2719] or PSPTO_RS16345 [PSPTO_3163] or fadB [PSPTO_3517]

22. (S)-3-Hydroxytetradecanoyl-CoA:NAD+ oxidoreductase, EC 1.1.1.211, 1.1.1.35
   H(+) + NADH(2-) + 3-oxotetradecanoyl-CoA ⇌ (S)-3-hydroxytetradecanoyl-CoA + NAD(+)  (intracellular)
   Genes: fadB [PSPTO_3517]

23. (S)-3-Hydroxytetradecanoyl-CoA hydro-lyase, EC 4.2.1.17, 4.2.1.74
   H2O + trans-tetradec-2-enoyl-CoA ⇌ (S)-3-hydroxytetradecanoyl-CoA  (intracellular)
   Genes: PSPTO_RS10695 [PSPTO_2065] or PSPTO_RS14060 [PSPTO_2719] or PSPTO_RS16345 [PSPTO_3163] or fadB [PSPTO_3517]

24. (S)-3-Hydroxyhexadecanoyl-CoA:NAD+ oxidoreductase, EC 1.1.1.211, 1.1.1.35
   H(+) + NADH(2-) + 3-oxopalmitoyl-CoA(4-) ⇌ NAD(+) + (S)-3-hydroxypalmitoyl-CoA  (intracellular)
   Genes: fadB [PSPTO_3517]

25. (S)-3-Hydroxyhexadecanoyl-CoA hydro-lyase, EC 4.2.1.17, 4.2.1.74
   H2O + (E)-hexadec-2-enoyl-CoA ⇌ (S)-3-hydroxypalmitoyl-CoA  (intracellular)
   Genes: PSPTO_RS10695 [PSPTO_2065] or PSPTO_RS14060 [PSPTO_2719] or PSPTO_RS16345 [PSPTO_3163] or fadB [PSPTO_3517]

Subsystem: Fatty acid elongation